1504823.0 (lanl/friendlyNets): Valine, leucine and isoleucine biosynthesis
Organism: bacterium LF-3
12 reactions and 10 genes.
The model file names no subsystems; reactions are grouped by the subsystem or pathway that their identifiers have in BiGG, VMH, KEGG or MetaCyc, so a group may be only a fragment of its pathway.

- H2O + Acetyl-CoA + 3-Methyl-2-oxobutanoate → 2-Isopropylmalate + CoA + H+ in the cytosol. acetyl-CoA:3-methyl-2-oxobutanoate C-acetyltransferase (thioester-hydrolysing, carboxymethyl-forming) (EC 2.3.3.13, 4.1.3.12), encoded by MDA1353701.1.
- 2-Isopropylmalate ⇌ H2O + 2-Isopropylmaleate in the cytosol. 2-Isopropylmalate hydro-lyase (EC 4.2.1.33), encoded by MDA1353964.1 or MDA1353965.1 or (MDA1353965.1 and MDA1353964.1).
- 3-Isopropylmalate ⇌ 2-Isopropylmaleate + H2O in the cytosol. 3-Isopropylmalate hydro-lyase (EC 4.2.1.33), encoded by MDA1353964.1 or MDA1353965.1 or (MDA1353965.1 and MDA1353964.1).
- 2,3-Dihydroxy-3-methylvalerate + NADP ⇌ (R)-3-Hydroxy-3-methyl-2-oxopentanoate + NADPH + H+ in the cytosol. (R)-2,3-Dihydroxy-3-methylpentanoate:NADP+ oxidoreductase (isomerizing) (EC 1.1.1.86), encoded by MDA1354589.1.
- NAD + 3-Isopropylmalate ⇌ 2-isopropyl-3-oxosuccinate + NADH + H+ in the cytosol. 3-Isopropylmalate:NAD+ oxidoreductase (EC 1.1.1.85), encoded by MDA1354572.1 or MDA1354185.1.
- H+ + 2-isopropyl-3-oxosuccinate → CO2 + 4MOP in the cytosol. 2-Oxo-4-methyl-3-carboxypentanoate decarboxylation, no gene assigned.
- 2,3-Dihydroxy-3-methylvalerate → H2O + 3MOP in the cytosol. (R)-2,3-Dihydroxy-3-methylpentanoate hydro-lyase (EC 4.2.1.9), encoded by MDA1353394.1.
- 2-Oxobutyrate + NADH + CO2 ⇌ D-erythro-3-Methylmalate + NAD in the cytosol. (2R,3S)-3-methylmalate:NAD+ oxidoreductase (EC 1.1.1.85), encoded by MDA1354572.1 or MDA1354185.1.
- NADP + 2,3-Dihydroxy-isovalerate ⇌ 2-Oxo-3-hydroxyisovalerate + NADPH + H+ in the cytosol. (R)-2,3-Dihydroxy-3-methylbutanoate:NADP+ oxidoreductase (isomerizing) (EC 1.1.1.86), encoded by MDA1354589.1.
- H2O + Pyruvate + Acetyl-CoA → D-Citramalate + CoA + H+ in the cytosol. rxn05109 (EC 2.3.1.182), encoded by MDA1354227.1.
- Pyruvate + H+ + 2-Oxobutyrate → 2-Aceto-2-hydroxybutanoate + CO2 in the cytosol. pyruvate:2-oxobutanoate acetaldehydetransferase (decarboxylating) (EC 2.2.1.6), encoded by MDA1353291.1 or MDA1353290.1.
- 2-Aceto-2-hydroxybutanoate → (R)-3-Hydroxy-3-methyl-2-oxopentanoate in the cytosol. (S)-2-Aceto-2-hydroxybutanoate:NADP+ oxidoreductase (isomerizing) (EC 1.1.1.86, 5.4.99.3), no gene assigned.